One subsystem of CHCC6086 (Chrats-Melkonian/mi_cheese), a genome-scale metabolic model of an organism or community that the file does not name: 16 reactions and 14 genes.
The model file names no subsystems; reactions are grouped by the subsystem or pathway that their identifiers have in BiGG, VMH, KEGG or MetaCyc, so a group may be only a fragment of its pathway.

reaction | equation | compartment | EC | gene rule | PMID
Acetylornithine deacetylase | N2-Acetyl-L-ornithine + H2O => Acetate + Ornithine | cytosol | 3.5.1.16 | CHCC6086_ID_6_205 | -
Ornithine carbamoyltransferase | Carbamoyl phosphate + Ornithine <=> L-Citrulline + H+ + Phosphate | cytosol | 2.1.3.3 | CHCC6086_ID_19_27 or CHCC6086_ID_1_114 | -
Argininosuccinate synthase | L-Aspartate + ATP + L-Citrulline => AMP + N(omega)-(L-Arginino)succinate + H+ + Diphosphate | cytosol | 6.3.4.5 | CHCC6086_ID_2_211 | -
Argininosuccinate lyase | N(omega)-(L-Arginino)succinate <=> L-Arginine + Fumarate | cytosol | 4.3.2.1 | CHCC6086_ID_2_210 | -
Acetylornithine transaminase | N2-Acetyl-L-ornithine + 2-Oxoglutarate <=> N-Acetyl-L-glutamate 5-semialdehyde + L-Glutamate | cytosol | 2.6.1.11 | CHCC6086_ID_23_52 | -
N-acetyl-g-glutamyl-phosphate reductase | N-Acetyl-L-glutamate 5-semialdehyde + NADP+ + Phosphate <=> N-Acetyl-L-glutamyl 5-phosphate + H+ + NADPH | cytosol | 1.2.1.38 | CHCC6086_ID_23_54 | -
N-acetylornithine deacetylase | N-Acetyl-L-glutamate 5-semialdehyde + H2O => Acetate + L-Glutamate 5-semialdehyde | cytosol | - | CHCC6086_ID_6_205 | -
L-glutamate 5-semialdehyde dehydratase (spontaneous) | L-Glutamate 5-semialdehyde => 1-Pyrroline-5-carboxylate + H+ + H2O | cytosol | - | none (spontaneous) | -
Pyrroline-5-carboxylate reductase | 1-Pyrroline-5-carboxylate + 2 H+ + NADPH => NADP+ + L-Proline | cytosol | 1.5.1.2 | CHCC6086_ID_25_9 | -
Pyrroline-5-carboxylate reductase(nadh) | 1-Pyrroline-5-carboxylate + 2 H+ + NADH => NAD+ + L-Proline | cytosol | 1.5.99.8 | CHCC6086_ID_25_9 | -
N-acetylglutamate synthase | Acetyl-CoA + L-Glutamate => N-Acetyl-L-glutamate + CoA + H+ | cytosol | 2.3.1.1 | CHCC6086_ID_23_53 | -
Acetylglutamate kinase | N-Acetyl-L-glutamate + ATP => N-Acetyl-L-glutamyl 5-phosphate + ADP | cytosol | 2.7.2.8 | CHCC6086_ID_23_51 | -
Glutamate 5-kinase | ATP + L-Glutamate => ADP + L-Glutamate 5-phosphate | cytosol | 2.7.2.11 | CHCC6086_ID_19_117 | -
Glutamate-5-semialdehyde dehydrogenase | L-Glutamate 5-phosphate + H+ + NADPH => L-Glutamate 5-semialdehyde + NADP+ + Phosphate | cytosol | 1.2.1.41 | CHCC6086_ID_19_118 | -
Carbamoyl-phosphate synthase (glutamine-hydrolysing) | 2 ATP + L-Glutamine + H2O + Bicarbonate => 2 ADP + Carbamoyl phosphate + L-Glutamate + 2 H+ + Phosphate | cytosol | 6.3.5.5 | CHCC6086_ID_11_377 and CHCC6086_ID_19_125 | -
Gamma-hydroxybutyrate dehydrogenase (NADH) | H+ + NADH + Succinic semialdehyde <=> Gamma-hydroxybutyrate + NAD+ | cytosol | 1.1.1.61 | - | -

Subsystem: Arginine and proline metabolism